Pantothenate and CoA biosynthesis in Thiobacillus denitrificans ATCC 25259
Subsystem of KBase model GCF_000012745.1, a genome-scale metabolic model of Thiobacillus denitrificans ATCC 25259. It holds 11 reactions and 8 genes.
The model file names no subsystems; reactions are grouped by the subsystem or pathway that their identifiers have in BiGG, VMH, KEGG or MetaCyc, so a group may be only a fragment of its pathway.

- CoA + apo-ACP <=> Adenosine 3-5-bisphosphate + ACP in the cytosol. CoA:apo-[acyl-carrier-protein] pantetheinephosphotransferase (EC 2.7.8.-, 2.7.8.7), encoded by TBD_RS03705.
- ATP + PAN <=> ADP + H+ + 4-phosphopantothenate in the cytosol. ATP:pantothenate 4'-phosphotransferase (EC 2.7.1.33), encoded by TBD_RS02335.
- CTP + L-Cysteine + 4-phosphopantothenate => PPi + CMP + 2 H+ + (R)-4'-Phosphopantothenoyl-L-cysteine in the cytosol. (R)-4'-Phosphopantothenate:L-cysteine ligase (EC 6.3.2.5), encoded by TBD_RS12980.
- H+ + (R)-4'-Phosphopantothenoyl-L-cysteine => CO2 + Phosphopantetheine in the cytosol. N-[(R)-4'-Phosphopantothenoyl]-L-cysteine carboxy-lyase (EC 4.1.1.36), encoded by TBD_RS12980.
- ATP + Phosphopantetheine <=> PPi + Dephospho-CoA in the cytosol. ATP:pantetheine-4'-phosphate adenylyltransferase (EC 2.7.7.3), encoded by TBD_RS01880.
- ATP + Dephospho-CoA => ADP + CoA + H+ in the cytosol. ATP:dephospho-CoA 3'-phosphotransferase (EC 2.7.1.24), encoded by TBD_RS11875.
- ATP + L-Cysteine + 4-phosphopantothenate => PPi + AMP + 2 H+ + (R)-4'-Phosphopantothenoyl-L-cysteine in the cytosol. (R)-4'-Phosphopantothenate:L-cysteine ligase (EC 6.3.2.5, 6.3.2.51), encoded by TBD_RS12980.
- NADP + Pantoate <=> NADPH + H+ + 2-Dehydropantoate in the cytosol. (R)-Pantoate:NADP+ 2-oxidoreductase (EC 1.1.1.169), encoded by TBD_RS09975.
- H2O + 3-Methyl-2-oxobutanoate + 5-10-Methylenetetrahydrofolate <=> Tetrahydrofolate + 2-Dehydropantoate in the cytosol. 5,10-Methylenetetrahydrofolate:3-methyl-2-oxobutanoate hydroxymethyltransferase (EC 2.1.2.11), encoded by TBD_RS10305.
- NADPH + H+ + ALCTT <=> NADP + 2,3-Dihydroxy-isovalerate in the cytosol. 2,3-Dihydroxy-3-methylbutanoate:NADP+ oxidoreductase (isomerizing) (EC 1.1.1.86), encoded by TBD_RS09975.
- 2,3-Dihydroxy-isovalerate => H2O + 3-Methyl-2-oxobutanoate in the cytosol. 2,3-Dihydroxy-3-methylbutanoate hydro-lyase (EC 4.2.1.9), encoded by TBD_RS13680.